One subsystem of AGORA2 Streptococcus agalactiae FSL S3 034, a genome-scale metabolic model of Streptococcus agalactiae FSL S3 034, version 2.01: 5 reactions and 7 genes.

reaction | equation | compartment | EC | gene rule | PMID
Alanyl Aminopeptidase (Cys-Gly) | L-cysteinylglycine + H2O -> L-cysteine + Glycine | cytosol | 3.4.11.1, 3.4.11.2, 3.4.11.23, 3.4.13.-, 3.4.13.18 | (QOR44_RS04050 [WP_000631567.1] or SAG0019_RS0111620) or SAG0019_RS0110200 or SAG0019_RS0103450 | -
Gamma-Glutamylcysteine Synthetase | ATP + L-cysteine + L-glutamate -> ADP + gamma-L-Glutamyl-L-cysteine + H+ + phosphate | cytosol | 6.3.2.2 | SAG0019_RS0107630 | -
Glutathione Synthetase | ATP + gamma-L-Glutamyl-L-cysteine + Glycine -> ADP + Reduced glutathione + H+ + phosphate | cytosol | 6.3.2.3 | SAG0019_RS0107630 | -
glutathione disulfide reductase | 2 Reduced glutathione + NADP+ <-> Oxidized glutathione + H+ + NADPH | cytosol | 1.8.1.7 | SAG0019_RS0109730 | -
trypanothione:hydroperoxide oxidoreductase | N1,N8-Bis(glutathionyl)spermidine + Hydroperoxide <-> H2O + ROH + Trypanothione disulfide | cytosol | - | ahpC [WP_000060538.1] | -

Subsystem: Glutathione metabolism